AGORA2 Salmonella enterica subsp enterica serovar Agona str 21 H 10: Tyrosine metabolism
Organism: Salmonella enterica subsp enterica serovar Agona str 21 H 10
20 reactions and 29 genes.

- 3,4-Dihydroxymandelaldehyde + proton + Nicotinamide adenine dinucleotide - reduced ⇌ 3,4-Dihydroxyphenylethyleneglycol + Nicotinamide adenine dinucleotide in the cytosol. 3, 4-Dihydroxyphenylethyleneglycol:NAD+ Oxidoreductase (EC 1.1.1.1), encoded by SA21_RS19130 or SA21_RS24505 or SA21_RS18215 or WP_000152567.1 or WP_000864936.1.
- 3-Hydroxyphenylacetate + proton + Nicotinamide adenine dinucleotide - reduced + O2 → (3,4-dihydroxyphenyl)acetate + Water + Nicotinamide adenine dinucleotide in the cytosol. 3-Hydroxyphenylacetate,NADH:oxygen oxidoreductase (3-hydroxylating) (EC 1.14.13.3), encoded by SA21_RS19725.
- (3,4-dihydroxyphenyl)acetate + O2 → 5-Carboxymethyl-2-hydroxymuconate semialdehyde + proton in the cytosol. 3,4-dihydroxyphenylacetate 2,3-dioxygenase (EC 1.13.11.15), encoded by (WP_000516978.1 or SA21_RS19745) or (SA21_RS19745 or WP_000516978.1).
- 5-Carboxymethyl-2-hydroxymuconate semialdehyde + Water + Nicotinamide adenine dinucleotide → 5-Carboxymethyl-2-hydroxymuconate + 2 proton + Nicotinamide adenine dinucleotide - reduced in the cytosol. 4 carboxy 2 hydroxymuconate 6 semialdehyde dehydrogenase (EC 1.1.1.312), encoded by SA21_RS19740 or WP_000723524.1.
- 5-Carboxymethyl-2-hydroxymuconate ⇌ 5-Carboxy-2-oxohept-3-enedioate in the cytosol. 5 carboxymethyl 2 hydroxymuconate delta isomerase (EC 5.3.3.10), encoded by SA21_RS19750.
- 5-Carboxy-2-oxohept-3-enedioate + proton → 2-Hydroxyhepta-2-4-dienedioate + Carbon dioxide in the cytosol. 5 carboxy 2 oxohept 3 enedioate decarboxylation (EC 4.1.1.68), encoded by SA21_RS19735.
- 2-Hydroxyhepta-2-4-dienedioate ⇌ 2-Oxohept-3-ene-1,7-dioate in the cytosol. 2-hydroxyhepta-2,4-diene-1,7-dioate isomerase (EC 4.1.1.68), encoded by SA21_RS19735 or WP_000679210.1.
- 2-Oxohept-3-ene-1,7-dioate + Water → 2,4-Dihydroxyhept-2-enedioate in the cytosol. 2-oxo-hept-3-ene-1,7-dioate hydratase (EC 4.2.1.-), encoded by WP_000884794.1 or SA21_RS19755.
- 2,4-Dihydroxyhept-2-enedioate → Pyruvate + Succinic semialdehyde in the cytosol. 2,4-dihydroxyhept-2-ene-1,7-dioic acid aldolase (EC 4.1.2.52), encoded by SA21_RS19760.
- 2,5-dihydroxybenzoate + O2 ⇌ proton + Maleylpyruvate in the cytosol. Gentisate:oxygen 1,2-oxidoreductase (decyclizing), encoded by SA21_RS21075 or WP_001289857.1.
- Maleylpyruvate ⇌ 3-Fumarylpyruvate in the cytosol. 3-Maleylpyruvate cis-trans-isomerase, encoded by WP_006778472.1 or WP_000861341.1.
- L-Arogenate + Nicotinamide adenine dinucleotide ⇌ Carbon dioxide + Nicotinamide adenine dinucleotide - reduced + L-tyrosine in the cytosol. Arogenate dehydrogenase (NAD+) (EC 1.3.1.43), encoded by 1265650.3.4290_10_23.peg.
- S-Adenosyl-L-methionine + Nicotinamide adenine dinucleotide phosphate - reduced + L-tyrosine ⇌ 5-Deoxyadenosine + proton + Iminoglycine + L-methionine + Nicotinamide adenine dinucleotide phosphate + p-Cresol in the cytosol. 2-iminoacetate synthase, encoded by 1265650.3.4709.peg.
- 2-Oxoglutarate + L-tyrosine ⇌ 3-(4-hydroxyphenyl)pyruvate + L-glutamate in the cytosol. Tyrosine Transaminase (EC 2.6.1.1, 2.6.1.5, 2.6.1.57, 2.6.1.9), encoded by 1265650.3.1782_16.peg or 1265650.3.2802_21.peg or 1265650.3.3282_20.peg.
- 2 3-(4-hydroxyphenyl)pyruvate + O2 → 2 4-hydroxyphenylacetate + 2 Carbon dioxide in the cytosol. 4-Hydroxyphenylpyruvate:oxygen oxidoreductase (decarboxylating), encoded by WP_000815324.1.
- 4-hydroxyphenylacetate + proton + Nicotinamide adenine dinucleotide - reduced + O2 → (3,4-dihydroxyphenyl)acetate + Water + Nicotinamide adenine dinucleotide in the cytosol. 4-hydroxyphenylacetate,nadh[c]:oxygen oxidoreductase (3-hydroxylating) (EC 1.14.13.3), encoded by SA21_RS19725.
- Nicotinamide adenine dinucleotide + Prephenate → 3-(4-hydroxyphenyl)pyruvate + Carbon dioxide + Nicotinamide adenine dinucleotide - reduced in the cytosol. prephenate dehydrogenase (EC 1.3.1.12), encoded by 1265650.3.4290_10_23.peg.
- Nicotinamide adenine dinucleotide phosphate + Prephenate → 3-(4-hydroxyphenyl)pyruvate + Carbon dioxide + Nicotinamide adenine dinucleotide phosphate - reduced in the cytosol. PrephenateNADP+ oxidoreductase(decarboxylating) (EC 1.3.1.13), encoded by SA21_RS26160.
- ATP + proton + Protein tyrosine ⇌ Protein Tyrosine Phosphate + ADP in the cytosol. ATP:[protein]-L-tyrosine O-phosphotransferase (receptor-type), encoded by WP_001145339.1.
- S-Adenosyl-L-methionine + Tyramine → N-methyltyraminium + S-Adenosyl-L-homocysteine + proton in the cytosol. Catechol O-Methyltransferase (EC 2.1.1.6), encoded by SA21_RS21840.